Nostoc-punctiforme (paromita98/RECONSTRUCTION-OF-GENOME-SCALE-METABOLIC-MODEL): salicylate degradation I
Organism: Nostoc punctiforme
5 reactions.

1. salicylate,NADH:oxygen oxidoreductase (1-hydroxylating, decarboxylating) (rxn00589_c0), EC 1.14.13.1
   2 H+ + O2 + NADH + SALC → H2O + CO2 + Catechol + NAD  (cytosol)

2. 1-hydroxy-2-naphthoate,NADH:oxygen oxidoreductase (2-hydroxylating, decarboxylating) (rxn03906_c0), EC 1.14.13.1
   2 H+ + O2 + NADH + 1-Hydroxy-2-naphthoate → H2O + CO2 + NAD + 1,2-Naphthalenediol  (cytosol)

3. salicylate,NADH:oxygen oxidoreductase (1-hydroxylating,decarboxylating) (rxn04724_c0), EC 1.14.13.1
   2 H+ + O2 + NADH + 3-Methylsalicylate → H2O + CO2 + NAD + 3-Methylcatechol  (cytosol)

4. salicylate,NADH:oxygen oxidoreductase (1-hydroxylating,decarboxylating) (rxn04745_c0), EC 1.14.13.1
   2 H+ + O2 + NADH + 4-Hydroxymethylsalicylate → H2O + CO2 + NAD + 4-Hydroxymethylcatechol  (cytosol)

5. salicylate,NADH:oxygen oxidoreductase (1-hydroxylating,decarboxylating) (rxn04748_c0), EC 1.14.13.1
   2 H+ + O2 + NADH + m-Cresotic acid → H2O + CO2 + NAD + 4-Methylcatechol  (cytosol)